De Novo Triacylglycerol Biosynthesis TG(18:3(9Z,12Z,15Z)/22:0/22:5(4Z,7Z,10Z,13Z,16Z)) (SMP0067222, PW068232)

Organism: Mus musculus
Category: Metabolite Pathway / Metabolic

Reactions and transport
1. NADH + Dihydroxyacetone phosphate + Hydrogen Ion => NAD + Glycerol 3-phosphate; catalysed by Glycerol-3-phosphate dehydrogenase [NAD(+)], cytoplasmic (Gpd1)
2. alpha-Linolenoyl-CoA + Glycerol 3-phosphate => Coenzyme A + LPA(18:3(9Z,12Z,15Z)/0:0); catalysed by Glycerol-3-phosphate acyltransferase 1, mitochondrial (Gpam)
3. Transport: LPA(18:3(9Z,12Z,15Z)/0:0) [Mitochondrial Outer Membrane] => LPA(18:3(9Z,12Z,15Z)/0:0) [Endoplasmic Reticulum Membrane]
4. Docosanoyl-CoA + LPA(18:3(9Z,12Z,15Z)/0:0) => Coenzyme A + PA(18:3(9Z,12Z,15Z)/22:0); catalysed by 1-acyl-sn-glycerol-3-phosphate acyltransferase beta (Agpat2)
5. Water + PA(18:3(9Z,12Z,15Z)/22:0) => DG(18:3(9Z,12Z,15Z)/22:0/0:0) + Phosphate; catalysed by Phosphatidate phosphatase LPIN1 (Lpin1)
6. Osbondoyl-CoA + DG(18:3(9Z,12Z,15Z)/22:0/0:0) => Coenzyme A + TG(18:3(9Z,12Z,15Z)/22:0/22:5(4Z,7Z,10Z,13Z,16Z)); catalysed by Diacylglycerol O-acyltransferase 1 (Dgat1)

Linked pathways
Glycolysis via Dihydroxyacetone phosphate

Proteins
Diacylglycerol O-acyltransferase 1 (Dgat1, Q9Z2A7); Glycerol-3-phosphate acyltransferase 1, mitochondrial (Gpam, Q61586); Phosphatidate phosphatase LPIN1 (Lpin1, Q91ZP3); 1-acyl-sn-glycerol-3-phosphate acyltransferase beta (Agpat2, Q8K3K7); Glycerol-3-phosphate dehydrogenase [NAD(+)], cytoplasmic (Gpd1, P13707)

Metabolites
Coenzyme A; DG(18:3(9Z,12Z,15Z)/22:0/0:0); Dihydroxyacetone phosphate; Docosanoyl-CoA; Glycerol 3-phosphate; Hydrogen Ion; LPA(18:3(9Z,12Z,15Z)/0:0); NAD; NADH; Osbondoyl-CoA; PA(18:3(9Z,12Z,15Z)/22:0); Phosphate; TG(18:3(9Z,12Z,15Z)/22:0/22:5(4Z,7Z,10Z,13Z,16Z)); Water; alpha-Linolenoyl-CoA

Description
A triglyceride (TG, triacylglycerol, TAG, or triacylglyceride) is an ester derived from glycerol and three fatty acids. Triglycerides are the main constituents of body fat in humans and other animals, as well as vegetable fat. They are also present in the blood to enable the bidirectional transference of adipose fat and blood glucose from the liver, and are a major component of human skin oils (Wikipedia). De novo biosynthesis of triglycerides is also known as the phosphatidic acid pathway, and it is mainly associated with the liver and adipose tissue. All membrane-localized enzymes are coloured dark green in the image. First, dihydroxyacetone phosphate (or glycerone phosphate) from glycolysis is used by the cytosolic enzyme glycerol-3-phosphate dehydrogenase [NAD(+)] to synthesize sn-glycerol 3-phosphate. Second, the mitochondrial outer membrane enzyme glycerol-3-phosphate acyltransferase esterifies an acyl-group to the sn-1 position of sn-glycerol 3-phosphate to form 1-acyl-sn-glycerol 3-phosphate (lysophosphatidic acid or LPA). The next three steps are localized to the endoplasmic reticulum membrane. The enzyme 1-acyl-sn-glycerol-3-phosphate acyltransferase converts LPA into phosphatidic acid (1,2-diacyl-sn-glycerol 3-phosphate) by esterifying an acyl-group to the sn-2 position of the glycerol backbone. Next, magnesium-dependent phosphatidate phosphatase catalyzes the conversion of phosphatidic acid into diacylglycerol. Last, the enzyme diacylglycerol O-acyltransferase synthesizes triacylglycerol from diacylglycerol and a fatty acyl-CoA.

References
PMID 8944226, PMID 3027100, PMID 3755721, PMID 3015943, PMID 11792863, PMID 11138012, PMID 16141072